Arginine biosynthesis - Clostridioides difficile R20291
KEGG pathway cdl00220
Organism: Clostridioides difficile R20291 (Prokaryotes > Bacteria > Clostridia > Clostridioides)
Genes are placed on KEGG's reference pathway by orthology. The organism may not use every step.
Class: Metabolism > Amino acid metabolism

Ornithine biosynthesis, glutamate => ornithine (module M00028, complete in this genome)
Step 1: L-Glutamate => N-Acetyl-L-glutamate. Acetyl-CoA + L-Glutamate <=> CoA + N-Acetyl-L-glutamate (R00259, EC 2.3.1.1). Catalysed by glutamate N-acetyltransferase / amino-acid N-acetyltransferase: argJ (CDR20291_1946).
Step 2: N-Acetyl-L-glutamate => N-Acetyl-L-glutamate 5-phosphate. ATP + N-Acetyl-L-glutamate <=> ADP + N-Acetyl-L-glutamate 5-phosphate (R02649, EC 2.7.2.8). Catalysed by acetylglutamate kinase: argB (CDR20291_1945).
Step 3: N-Acetyl-L-glutamate 5-phosphate => N-Acetyl-L-glutamate 5-semialdehyde. N-Acetyl-L-glutamate 5-semialdehyde + Orthophosphate + NADP+ <=> N-Acetyl-L-glutamate 5-phosphate + NADPH + H+ (R03443, EC 1.2.1.38). Catalysed by N-acetyl-gamma-glutamyl-phosphate reductase: argC (CDR20291_1947).
Step 4: N-Acetyl-L-glutamate 5-semialdehyde => N-Acetylornithine. N-Acetylornithine + 2-Oxoglutarate <=> N-Acetyl-L-glutamate 5-semialdehyde + L-Glutamate (R02283, EC 2.6.1.11). Catalysed by acetylornithine/N-succinyldiaminopimelate aminotransferase: argM (CDR20291_1944).
Step 5: N-Acetylornithine => L-Ornithine. N-Acetylornithine + H2O <=> Acetate + L-Ornithine (R00669, EC 3.5.1.16). Catalysed by acetylornithine deacetylase: argE (CDR20291_0306). Alternatively: N-Acetylornithine + L-Glutamate <=> L-Ornithine + N-Acetyl-L-glutamate (R02282, EC 2.3.1.35). Catalysed by glutamate N-acetyltransferase / amino-acid N-acetyltransferase: argJ.

Arginine biosynthesis, ornithine => arginine (module M00844, complete in this genome)
Step 1: Carbamoyl phosphate + L-Ornithine => L-Citrulline. Carbamoyl phosphate + L-Ornithine <=> Orthophosphate + L-Citrulline (R01398, EC 2.1.3.3). Catalysed by ornithine carbamoyltransferase: argF (CDR20291_1943).
Step 2: L-Citrulline + L-Aspartate => N-(L-Arginino)succinate. ATP + L-Citrulline + L-Aspartate <=> AMP + Diphosphate + N-(L-Arginino)succinate (R01954, EC 6.3.4.5). Catalysed by argininosuccinate synthase: argG (CDR20291_1680).
Step 3: N-(L-Arginino)succinate => L-Arginine + Fumarate. N-(L-Arginino)succinate <=> Fumarate + L-Arginine (R01086, EC 4.3.2.1). Catalysed by argininosuccinate lyase: argH (CDR20291_2392).

Ornithine-ammonia cycle (module M00978, partly present)
Step 1: Ammonia => L-Glutamine. ATP + L-Glutamate + Ammonia <=> ADP + Orthophosphate + L-Glutamine (R00253, EC 6.3.1.2). Catalysed by glutamine synthetase: glnA (CDR20291_1185).
Step 2: L-Glutamine => Carbamoyl phosphate. 2 ATP + L-Glutamine + HCO3- + H2O <=> 2 ADP + Orthophosphate + L-Glutamate + Carbamoyl phosphate (R00575, EC 6.3.5.5). Catalysed by carbamoyl-phosphate synthase large subunit: pyrAB1 (CDR20291_3426), pyrAB2 (CDR20291_3428); carbamoyl-phosphate synthase small subunit: pyrAA1 (CDR20291_3427), pyrAA2 (CDR20291_3429).
Step 3: Carbamoyl phosphate => L-Citrulline. Reaction R01398 (argF), as in step 1 of module M00844.
Step 4: L-Citrulline => N-(L-Arginino)succinate. Reaction R01954 (argG), as in step 2 of module M00844.
Step 5: N-(L-Arginino)succinate => L-Arginine. Reaction R01086 (argH), as in step 3 of module M00844.
Step 6: L-Arginine => CO2 + Ammonia. Reaction R13308. No gene is listed for this step.

Further reactions
  N-Acetyl-L-citrulline => L-Citrulline. N-Acetyl-L-citrulline + H2O <=> Acetate + L-Citrulline (R09107, EC 3.5.1.16). Catalysed by acetylornithine deacetylase: argE.
  L-Glutamate <=> Ammonia. L-Glutamate + NAD+ + H2O <=> 2-Oxoglutarate + Ammonia + NADH + H+ (R00243, EC 1.4.1.2). Catalysed by glutamate dehydrogenase: gluD (CDR20291_0180).
  L-Glutamine => Ammonia. L-Glutamine + H2O <=> L-Glutamate + Ammonia (R00256, EC 3.5.1.2, 6.3.5.5). Catalysed by glutaminase: glsA (CDR20291_0483); carbamoyl-phosphate synthase large subunit: pyrAB1, pyrAB2; carbamoyl-phosphate synthase small subunit: pyrAA1, pyrAA2.
  2-Oxoglutarate => L-Glutamate. L-Aspartate + 2-Oxoglutarate <=> Oxaloacetate + L-Glutamate (R00355, EC 2.6.1.1). Catalysed by aspartate aminotransferase: aspC (CDR20291_0105), CDR20291_1180; aspartate aminotransferase: CDR20291_2719.

Compounds on the reference map, across all species
CO2; Ammonia; L-Glutamate; 2-Oxoglutarate; L-Aspartate; L-Arginine; L-Glutamine; L-Ornithine; Urea; Fumarate; Carbamoyl phosphate; HCO3-; L-Citrulline; N-Acetylornithine; N-Acetyl-L-glutamate; Urea-1-carboxylate; N-Acetyl-L-glutamate 5-semialdehyde; N-(L-Arginino)succinate; N-Acetyl-L-glutamate 5-phosphate; N-Acetyl-L-citrulline; LysW-L-glutamate; LysW-L-glutamyl 5-phosphate; LysW-L-glutamate 5-semialdehyde; LysW-L-ornithine

Modules complete in this genome
  Ornithine biosynthesis, glutamate => ornithine (M00028)
  Arginine biosynthesis, ornithine => arginine (M00844)

Related pathways
  Citrate cycle (TCA cycle); Pyrimidine metabolism; Alanine, aspartate and glutamate metabolism; Arginine and proline metabolism; D-Amino acid metabolism; Nitrogen metabolism
